One subsystem of ptrich_4.1 (samseaver/Biochem_Informed_Mechanistic_Gradient_Opt), a genome-scale metabolic model of an organism or community that the file does not name: 3 reactions and 5 genes.
The model file names no subsystems; reactions are grouped by the subsystem or pathway that their identifiers have in BiGG, VMH, KEGG or MetaCyc, so a group may be only a fragment of its pathway.

reaction | equation | compartment | EC | gene rule | PMID
(R)-2,3-dihydroxy-3-methylbutanoate:NADP+ oxidoreductase (isomerizing) | NADP + 2,3-dihydroxy-isovalerate <-> NADPH + H+ + (2S)-2-hydroxy-2-methyl-3-oxobutanoate | stroma | 1.1.1.86 | Potri.014G055100 or Potri.004G043700 or Potri.011G052700 | -
2,3-dihydroxy-3-methylvalerate dehydrogenase (isomerizing) | NADP + 2,3-Dihydroxy-3-methylvalerate <-> NADPH + H+ + 2-Aceto-2-hydroxybutanoate | stroma | 1.1.1.86 | Potri.014G055100 or Potri.004G043700 or Potri.011G052700 | -
2,3-dihydroxy-3-methylbutanoate hydro-lyase (3-methyl-2-oxobutanoate-forming) | 2,3-dihydroxy-isovalerate -> H2O + 3-Methyl-2-oxobutanoate | stroma | 4.2.1.9 | Potri.001G051700 or Potri.003G176600 | -

Genes: Potri.014G055100, Potri.004G043700, Potri.011G052700, Potri.001G051700, Potri.003G176600

Subsystem: superpathway of branched chain amino acid biosynthesis